Nicotinate and nicotinamide metabolism in Lactobacillus kefiranofaciens
Subsystem of Lactobacillus kefiranofaciens strain KR (Tjmoutinho/Lactobacillus), a genome-scale metabolic model of Lactobacillus kefiranofaciens. It holds 12 reactions and 11 genes.
The model file names no subsystems; reactions are grouped by the subsystem or pathway that their identifiers have in BiGG, VMH, KEGG or MetaCyc, so a group may be only a fragment of its pathway.

- ATP + NAD ⇌ NADP + ADP + H+ in the cytosol. ATP:NAD+ 2'-phosphotransferase (EC 2.7.1.23), encoded by 267818_._6_._peg_._1721.
- H2O + Nicotinate ribonucleotide → Phosphate + Nicotinate D-ribonucleoside in the cytosol. Nicotinate D-ribonucleotide phosphohydrolase (EC 3.1.3.5), encoded by 267818_._6_._peg_._2246.
- Phosphate + Nicotinate D-ribonucleoside ⇌ H+ + Niacin + Ribose 1-phosphate in the cytosol. Nicotinate D-ribonucleoside:orthophosphate ribosyltransferase (EC 2.4.2.1), encoded by 267818_._6_._peg_._256.
- PPi + Nicotinate ribonucleotide ⇌ PRPP + Niacin in the cytosol. Nicotinate D-ribonucleotide:diphosphate phosphoribosyltransferase (EC 2.4.2.11), encoded by 267818_._6_._peg_._1987 or 267818_._6_._peg_._2209.
- H+ + PRPP + Quinolinate → CO2 + PPi + Nicotinate ribonucleotide in the cytosol. Nicotinate-nucleotide:pyrophosphate phosphoribosyltransferase (carboxylating) (EC 2.4.2.19), encoded by 267818_._6_._peg_._279 or 267818_._6_._peg_._783.
- ATP + Nicotinate ribonucleotide ⇌ PPi + Deamido-NAD in the cytosol. ATP:nicotinamide-nucleotide adenylyltransferase (EC 2.7.7.1, 2.7.7.18), encoded by 267818_._6_._peg_._312 or 267818_._6_._peg_._312.
- ATP + NH3 + Deamido-NAD → NAD + PPi + AMP + 2 H+ in the cytosol. deamido-NAD+:ammonia ligase (AMP-forming) (EC 6.3.1.5, 6.3.5.1), encoded by 267818_._6_._peg_._2208.
- Phosphate + N-Ribosylnicotinamide ⇌ H+ + Nicotinamide + Ribose 1-phosphate in the cytosol. N-Ribosylnicotinamide:orthophosphate ribosyltransferase (EC 2.4.2.1), encoded by 267818_._6_._peg_._256.
- H2O + Nicotinamide → NH3 + Niacin in the cytosol. Nicotinamide amidohydrolase (EC 3.5.1.19, 3.5.1.4), encoded by 267818_._6_._peg_._1986.
- H2O + Nicotinamide ribonucleotide → Phosphate + N-Ribosylnicotinamide in the cytosol. Nicotinamide ribonucleotide phosphohydrolase (EC 3.1.3.5), encoded by 267818_._6_._peg_._2246.
- ATP + N-Ribosylnicotinamide ⇌ ADP + H+ + Nicotinamide ribonucleotide in the cytosol. ATP:N-ribosylnicotinamide 5'-phosphotransferase (EC 2.7.1.22), encoded by 267818_._6_._peg_._1122.
- ATP + Nicotinamide ribonucleotide ⇌ NAD + PPi in the cytosol. ATP:nicotinamide-nucleotide adenylyltransferase (EC 2.7.7.1, 2.7.7.18), encoded by 267818_._6_._peg_._312.